One subsystem of YL58 (AGStecher/OMM12-Resource), a genome-scale metabolic model of Blautia producta: 3 reactions and 20 genes.

1. ATP phosphohydrolase (protein-secreting), EC 7.1.2.2, 3.6.3.14
   H2O + ATP → Phosphate + H+ + ADP  (cytosol)
   Genes: ((QQQ91385_1 or QQQ91512_1 or QQQ93424_1) and QQQ93422_1) or QQQ91378_1 or QQQ91500_1 or QQQ92116_1 or QQQ92264_1 or QQQ93400_1 or QQQ95585_1

2. phosphate-transporting ATPase, EC 3.6.3.27, 3.A.1.7.-, 7.3.2.1
   H2O [cytosol] + ATP [cytosol] + Phosphate [extracellular space] → 2 Phosphate [cytosol] + H+ [cytosol] + ADP [cytosol]
   Genes: QQQ91378_1 or QQQ91500_1 or QQQ92540_1 or QQQ93400_1 or QQQ95597_1

3. ATP phosphohydrolase (ferric-ion-transporting), EC 3.6.3.30, 7.2.2.e
   H2O [cytosol] + ATP [cytosol] + fe3 [extracellular space] → Phosphate [cytosol] + H+ [cytosol] + ADP [cytosol] + fe3 [cytosol]
   Genes: QQQ91500_1 or QQQ92116_1 or QQQ92596_1 or QQQ93001_1 or QQQ94064_1 or QQQ94117_1 or QQQ94136_1 or QQQ94138_1 or QQQ94837_1 or QQQ95143_1 or QQQ95585_1

Subsystem: arsenate detoxification I